AGORA2 Eubacterium siraeum V10Sc8a: Exchange/demand reaction
Organism: Eubacterium siraeum V10Sc8a
432 reactions and 100 genes.

reaction | equation | compartment | EC | gene rule | PMID
Demand for ATP, Cytosolic | ATP + Water -> ADP + proton + hydrogenphosphate | cytosol | - | - | -
DNA replication | -> DNA replication | cytosol | - | (ES1_15890 or ES1_00450) and ES1_26500 and unknown gene and ES1_20620 and unknown genes and (ES1_11760 or ES1_12020) and unknown gene and ES1_26400 and (ES1_14590 or ES1_22060) and ES1_23180 and ES1_20990 and (ES1_19090 or ES1_18830) and ES1_19710 and ES1_15190 and ES1_26390 and unknown gene and ES1_19960 and ES1_04430 and ES1_25620 and ES1_26470 and (ES1_03610 or ES1_02580) and ES1_08940 | -
Protein biosynthesis | -> Protein biosynthesis | cytosol | - | (ES1_06870 or ES1_18960) and unknown genes and ES1_13990 and unknown gene and ES1_24710 and ES1_08870 and ES1_09440 and ES1_06860 and ES1_03270 and ES1_11930 and ES1_20960 and ES1_24490 and ES1_17190 and unknown gene and ES1_06850 and ES1_24670 and ES1_24700 and ES1_20600 and ES1_18840 and ES1_17260 and ES1_24610 and ES1_18820 and ES1_24630 and unknown gene and ES1_05980 and ES1_24510 and ES1_12540 and ES1_09370 and ES1_06840 and unknown gene and ES1_05990 and ES1_24660 and ES1_08680 and unknown gene and ES1_21450 and ES1_24650 and ES1_07210 and unknown gene and ES1_24720 and ES1_17170 and ES1_24780 and ES1_21730 and ES1_12560 and unknown gene and ES1_06930 and ES1_24730 and ES1_04130 and unknown gene and ES1_24590 and ES1_24770 and ES1_08670 and ES1_09750 and ES1_20340 and ES1_12110 and unknown gene and ES1_16930 and ES1_24740 and ES1_24760 and ES1_25470 and ES1_26310 and ES1_24690 and ES1_00920 and unknown gene and ES1_24470 and ES1_24500 and ES1_17250 and ES1_21330 and ES1_11940 and ES1_26560 and ES1_24620 and ES1_24640 and unknown gene and ES1_24520 and ES1_20440 and ES1_24750 | -
RNA transcription | -> RNA transcription | cytosol | - | ES1_12000 and ES1_24480 and unknown gene and (ES1_24940 or ES1_16960) and ES1_15880 and (ES1_16890 or ES1_16900) and unknown gene and (ES1_26280 or ES1_01490) and ES1_03130 and ES1_00910 and unknown gene and ES1_07910 and ES1_25910 | -
Boundary reactions, cytosol, leaves the system: 4-Hydroxy-benzyl alcohol; 5-deoxyribose; S-Adenosyl-4-methylthio-2-oxobutanoate; Sodium.
Boundary reactions, extracellular space, both ways: 1-hydroxy S-ibuprofen; 1-hydroxy S-ibuprofen-glucuronide; 1-OH-midazolam-glucuronide; 1-OH-midazolam; meso-2,6-Diaminoheptanedioate; 2-hydroxy-atorvastatin-acid / ortho-hydroxy-atorvastatin acid; 2-hydroxy-atorvastatin-acyl-glucuronide; 2-hydroxy-atorvastatin-lactone / ortho-hydroxy-atorvastatin lactone; 2-hydroxy-atorvastatin-lactone-glucuronide; 2-hydroxy-S-ibuprofen; 2-hydroxy S-ibuprofen-glucuronide; 2-Hydroxycarbamazepine; 2-Hydroxy Carbamazepine Glucuronide; 2-Hydroxymetronidazole; 2-Hydroxymetronidazole Glucuronide; 3-hydroxy S-ibuprofen; 3-hydroxy S-ibuprofen-glucuronide; 3-methoxy-acetaminophen; 3-Hydroxycarbamazepine; 3-Hydroxy Carbamazepine Glucuronide; 3-Hydroxydesloratadine; 3-Hydroxydesloratadine Glucuronide; 3-Hydroxy N-Desethylamiodarone (3-Hydroxy_MDEA) (M8); 3-Hydroxy N-Desethylamiodarone Glucuronide (3-Hydroxy_MDEA_Glc) (M15); 3-Hydroxymorphinan; 3-Hydroxymorphinan O-Glucuronide; 4-Dehydroxytempol; 4-Dehydroxytempol 1-O-Glucuronide; 4-hydroxybenzoate; 4-OH-midazolam-glucuronide; 4-Hydroxydiclofenac; 4-Hydroxydiclofenac Glucuronide; 4-Hydroxybenzyl Ketoprofen; 4-Hydroxybenzyl Ketoprofen Glucuronide; 4-Hydroxy Levamisole (M1); 4-Hydroxy Levamisole Glucuronide; 4-Hydroxymethamphetamine; 4-Hydroxymethamphetamine Glucuronide; 4-Hydroxypropanolol; 4-Hydroxypropranolol Glucuronide; 4-Hydroxytriazolam; 4-Hydroxy Triazolam Glucuronide; 4-Hydroxyvoriconazole; 4-Hydroxyvoriconazole Glucuronide; 4-OH-midazolam; 5-Hydroxy-Sulfapyridine; 5-Hydroxy-Sulfapyridine-O-Glucuronide; 5-hydroxy-fluvastatin; 5-hydroxy-fluvastatin-glucuronide; 6-beta-OH-gliclazide; 6-beta-OH-gliclazide-glucuronide; 6-hydroxy-fluvastatin; 6-hydroxy-fluvastatin-glucuronide; 7-Aminoclonazepam; 7-beta-OH-gliclazide; 7-beta-OH-gliclazide-glucuronide; 7-hydroxy-Efavirenz; 7-hydroxy-Efavirenz Glucuronide; 8,14-Dihydroxyefavirenz; 8,14-Dihydroxyefavirenz Glucuronide; 8-hydroxy-Efavirenz; 8-hydroxy-Efavirenz Glucuronide; chenodeoxycholate; N-Hydroxylated Phenacetin; N-Hydroxylated Phenacetin Glucuronide; R-6-Hydroxywarfarin; R-6-Hydroxywarfarin Glucuronate; R-7-Hydroxywarfarin; R-7-Hydroxy Warfarin Glucuronate; R-8-Hydroxywarfarin; R-8-Hydroxywarfarin Glucuronate; S-4-Hydroxywarfarin; S-4-Hydroxywarfarin Glucuronate; S-6-Hydroxywarfarin; S-6-Hydroxywarfarin Glucuronate; Acetate; Acetyl 4-Aminobenzoylglycine; Acetyl 4-Aminobenzoylglycine Glucuronide; Acetaldehyde; N-acetyl-D-glucosamine; acetaminophen/ paracetamol; Acetaminophen Glucuronide; Acetaminophen glucuronide; Adenine; Adenosylcobalamin; L-alanine; 4-Hydroxyalprazolam; 4-Hydroxyalprazolam Glucuronide; Alpha-Hydroxyalprazolam; Alpha-Hydroxyalprazolam Glucuronide; Desmethylalfentanil (AM14); Desmethylalfentanil Glucuronide (AM14 Glucuronide); AM1c (cyclosporine); AM1c-glucuronide (cyclosporine); N-(4-Hydroxyphenyl)Propanamide (AM5); N-(4-Hydroxyphenyl)Propanamide Glucuronide (AM5 Glucuronide); Desmethylnoralfentanil (AM6); Desmethylnoralfentanil Glucuronide (AM6 Glucuronide); Amiodarone; Carboxylamiodarone (M12); Carboxylamiodarone Glucuronide (M19); Amiodarone Glucuronide (M16); 4-Aminobenzoylglycine; 4-Aminobenzoylglycine Glucuronide; Oxidation Product Of M3 M6; Amantadine M6 Glucuronide; 7-Amino Nitrozepam; L-arabinose; Arbutin; arsenite; arsenate; atorvastatin-acid; atorvastatin-acyl-glucuronide / G2; atorvastatin-ether-glucuronide -G1; atorvastatin-lactone; atorvastatin-lactone-ether-glucuronide / G3; (Bis-(P-Hydroxyphenyl)-Pyridyl-2-Methane; Bis-(P-Hydroxy-Phenyl)-Pyridyl-2-Methane Glucuronide; BILR 355; BILR M10; BILR M12; BILR M14; BILR M15; BILR M16; BILR M7; Bosentan; Bosentan Glucuronide; Biotin; Butyrate; benzoate; Benzoic Acid Glucuronide; calcium(2+); S-carboxy ibuprofen; S-carboxy ibuprofen glucuronide; Cob(I)alamin; Cob(II)alamin; Carbamazepine; Carbamazepine Glucuronide; Cadmium; CD6168; CD6168 Glucuronide; cellobiose; Chloramphenicol; Chloramphenicol 3-Glucuronide; Cholate; Chloride; Celecoxib; Carboxycelecoxib; Carboxycelecoxib Glucuronide; Celecoxib Glucuronide.
Boundary reactions, extracellular space, both ways: Clopidogrel Carboxylic Acid; Clopidogrel Acyl-Beta-D-Glucuronide; Carbon dioxide; Co2+; cerivastatin-M1; cerivastatin-M23; Cu2+; cerivastatin-M1-glucuronide; cerivastatin-M23-glucuronide; Clonazepam; Deaminated Amiodarone (M5); Deaminated Amiodarone Glucuronide (M14); Diclofenac; Diclofenac Acyl Glucuronide; Di-N-Desethylamiodarone (DDEA); Di-N-Desethylamiodarone Glucuronide Conjugate (DDEA_Glc); Desmethylastemizole; Desmethylastemozole Glucuronide; glycochenodeoxycholate; Digoxin; Digoxin 16-Glucuronide; Deleobuvir; Deleobuvir Glucuronide; 5-O-Desmethyl Donepezil; 6-O-Desmethyldonepezil; Donepezil Metabolite M11; Donepezil Metabolite M12; Donepezil Metabolite M13; Donepezil Metabolite M14; Donepezil Metabolite M9; Etravarine Dihydroxylated (M4, M5, M6); Etravarine Dihydroxylated Glucuronide; Dihydroxyvoriconazole; Dihydroxyvoriconazole Glucuronide; Dextrorphan; Dextrorphan O-Glucuronide; Efavirenz; Efavirenz Glucuronide; Eltrombopag; Eltrombopag Glucuronide (M2); Eltrombopag M3 (Glucuronide Conjugate); Eltrombopag M4 (Glucuronide Conjugate); Estradiol c; Estriol c; Estrone cytosol; Ethanol; Ezetimibe; Ezetimibe Glucuronide; Fe2+; Fe3+; Folate; Formate; D-Fructose; Fumarate; fluvastatin; fluvstatin-glucuronide; des-isopropyl-dihydro-fluvastatin-tetranor; des-isopropyl-dihydro-fluvastatin-tetranor-glucuronide; D-Galactose; galactitol; D-Glucosamine; glycocholate; glucuronide-conjugate of 3-methoxy-acetaminophen; D-glucose; D-glucuronate; L-glutamine; Galantamine; Galantamine Glucuronide; L-glutamate; Glycine; Gemfibrozil; Gemfibrozil 1-O-Beta-Glucuronide; Gemfibrozil M1 (4-Ring Hydroxylated Metabolite); Gemfibrozil M2 (Benzyl Alcohol Metabolite); Gemfibrozil M3 (Benzoic Acid Metabolite); M3 Glucuronide; M2 Glucuronide; M1 Glucuronide; glucuronide-thiomethyl-acetaminophen conjugate; Oxidized glutathione; proton; Hydrogen; Water; Hg2+; L-histidine; Hesperetin; Hesperetin 3,7-Diglucuronide; Hesperetin 3-O-Glucuronide (Aglycone Of Hesperidin); Hesperetin 3-O-Sulfate; Hesperetin 3-O-Glucuronide 7-Sulfate; Hesperetin 7-O-Glucuronide (Aglycone Of Hesperidin); Hesperetin 7-O-Sulfate; Hesperetin 7-O-Glucuronide 3-Sulfate; ibuprofen-S; ibuprofen acyl glucuronide; L-isoleucine; Indomethacin; Indomethacin Glucuronide; Indinavir; Indanyl Glucuronide M1; Isosorbide 5-Mononitrate; Isosorbide 5-Mononitrate 2-Beta-D-Glucuronide; potassium; Ketoprofen (2-(3-Benzoylphenyl)Propionic Acid); Ketoprofen Glucuronide; L-lactate; Lactulose; L-leucine; Losartan-E3174/ losartan-M6; Losartan; Losartan-N1-glucuronide; Losartan-M4 (glucuronide derivative); Losartan-N2-glucuronide / Losartan-M7; Maltose; Maltohexaose; maltotriose; D-Mannose; mannotriose (beta-1,4); Midazolam; Midazolam Glucuronide; Midazolam-Glucuronide; D-Methionine; L-methionine; L-methionine-R-sulfoxide; L-Methionine Sulfoxide; magnesium; Misonidazole; Misonidazole Glucuronide; Mn2+; D-Mannitol; Menaquinone 7; Morphine; Morphine 3-Glucuronide; Morphine 6-Glucuronide; Metronidazole; Metronidazole Beta-D-Glucuronide; Sodium; Nitrosochloramphenicol; Ammonium; NMN; Nisoldipine (M5); Nisoldipine (M5) Glucuronide; Norverapamil; Norverapamil Glucuronide; Nitrazepam, Benzalin, Neozepam; O2; octadecanoate (n-C18:0); O-Desmethylepigalantamine; O-Desmethylepigalantamine Glucuronide; O-Desmethylgalantamine.
Boundary reactions, extracellular space, both ways: O-Desmethylgalantamine Glucuronide; Etravarine Monohydroxylated (M1, M2, M3); Etravarine Monohydroxylated Glucuronide (M7); P-Hydroxyphenobarbital; Phenobarbital O-Glucuronide; Lead; Protoheme; p-hydroxyphenylpropionic acid; 3-(3-Hydroxyphenyl)Propionate Glucuronide; Phenacetin Glucuronide; hydrogenphosphate; Pimelate; (R)-Pantothenate; L-proline; Probenecid; Probenecid Acyl Beta-D-Glucuronide; Prontosil; Prontosil Glucuronide; Propranolol; Propranolol Glucuronide; Paroxetine Mi; Paroxetine Mii; Paroxetine Mii Glucuronide; Paroxetine Mi Glucuronide; Putrescine; pitavastatin; pitavastatin-glucuronide; pravastatin; pravastatin glucuronide; R406; Lactam N-Glucuronide Of R406; R529; Glucuronide R529; Regorafenib; Repaglinide; Repaglinide Acyl-Beta-D-Glucuronide; Riboflavin; SKF 104557 (N-Despropyl Ropinirole); SKF 104557 Carbamyl Glucuronide; SKF 96990; SKF 96990 Glucuronide; Hydroxy Ropinirole; SKF 89124 Glucuronide; rosuvastatin; rosuvastatin-glucuronide; Salicin; Sb-611855 (Intermediate Of M3); Sb_Y (Intermediate Of M4); D-glucitol; SCH 488128; SCH 57871; SCH 57871 Glucuronide; L-serine; Nw 1689 (N-Dealkylated Safinamide); Nw 1689 Acyl Glucuronide; Sulfathiazole; Sulfathiazole Glucuronide; Siroheme; simvastatin-acyl-glucuronide; 2-Sulfamoylacetylphenol; 2-Sulfamoylacetylphenol Glucuronide; simvastatin dihydroxy acid form; SN-38; SN38 glucuronide; sulfate; Spermidine; Sulfinpyrazone; Sulfinpyrazone Glucuronide; Sulfinpyrazone Sulfone; Sulfinpyrazone Sulfone Glucuronide; Sitagliptin; Sitagliptin M3 (Ether Glucuronide Conjugate Of A Hydroxylated Derivative); Sitagliptin M4 (N-Carbomyl Glucuronide Conjugate); starch, structure 1 (1,6-{7[1,4-Glc], 4[1,4-Glc]}); starch, structure 2 (1,6-{2[1,4-Glc], [1,4-Glc]}); Succinate; Sucrose; N-(2-Methyl-3-Chlorophenyl)-Anthranilic Acid; Taurine; taurocholate; taurochenodeoxycholate; Troglitazone; Troglitazone Glucuronide; Thiamin; L-threonine; thiomethyl-sulphoxide-conjugate-acetaminophen; Tolfenamic Acid; Tolfenamic Acid 1A; Tolfenamic Acid 1B; Tolfenamic Acid 1X; Tolfenamic Acid 2; Tolfenamic Acid 2A; Tolfenamic Acid 3; Tolfenamic Acid 4; N-(2-Hydroxymethyl-3-Chlorophenyl)-Anthranilic Acid; N-(2-Hydroxymethyl-3-Chloro-4-Hydroxyphenyl)-Anthranilic Acid; N-(2-Formyl-3-Chlorophenyl) Anthranilic Acid; N-(2-Methyl-3- Chloro-4-Hydroxyphenyl)-Anthranilic Acid; Tolfenamic Acid M4A; N-(2-Methyl-3-Chloro-5-Hydroxyphenyl)-Anthranilic Acid; Tolfenamic Acid M5A; Tolfenamic Acid M5B; N-(2-Carboxy-3-Chlorophenyl)-Anthranilic Acid; N-(2-Methyl-3-Chloro-4-Metoxyphenyl)-Anthranilic Acid; Telmisartan; Telmisartan Glucuronide; thiomethyl-conjugate-acetaminophen; Tolcapone; Tolcapone N-Acetyl Amino Metabolite; Tolcapone N-Acetyl Amino Glucuronide; Tolcapone Amine Derivative; Tolcapone Amine Glucuronide; Tolcapone 3-Beta-D-Glucuronide; Tempol 1-O-Glucuronide And 4-O-Glucoside; Tempol 4-O-Glucoside; Tempol 4-O-Glucuronide; Tempol Hydroxylamine; Trehalose; L-tryptophan; thiomethyl-sulphoxide-acetaminophen-glucuronide; L-valine; Zinc.
Boundary reactions, cytosol, both ways: Produced biomass; Peptidoglycan polymer (n-1 subunits).